Tropane, piperidine and pyridine alkaloid biosynthesis in Streptococcus gallolyticus (strain ATCC BAA-2069)
Subsystem of Path2Models BMID000000141209, a genome-scale metabolic model of Streptococcus gallolyticus (strain ATCC BAA-2069). It holds 2 reactions and 2 genes.
The model assigns no subsystems; reactions are grouped by the KEGG pathway of their KEGG reaction, so a group may be only a fragment of its pathway. Arrows are two-way because the pipeline did not curate directions.

1. L-Phenylalanine:2-oxoglutarate aminotransferase (MNXR32168_i), EC 2.6.1.1, 2.6.1.24, 2.6.1.42, 2.6.1.5, 2.6.1.57, 2.6.1.58, 2.6.1.60, 2.6.1.7, 2.6.1.9
   2-oxoglutarate + L-phenylalanine <-> keto-phenylpyruvate + L-glutamate  (intracellular)
   Genes: SGGBAA2069_c08220 or SGGBAA2069_c14960

2. L-phenylalanine:pyruvate aminotransferase (MNXR8072_i), EC 2.6.1.58
   pyruvate + L-phenylalanine <-> keto-phenylpyruvate + L-alanine zwitterion  (intracellular)
   Genes: SGGBAA2069_c08220 or SGGBAA2069_c14960

Genes: SGGBAA2069_c08220, SGGBAA2069_c14960